modelKMX_Amylase (edkerk/pcSecYeastSpecies): Reactions with no subsystem (part 104 of 106)
Organism: an organism or community that the file does not name
17128 reactions and 738 genes.

17028. r_KLMA_50170_peptide_translation
   513 ATP + 1026 H2O + 513 GTP + 24 Val-tRNA(Val) + 14 Ile-tRNA(Ile) + 25 Leu-tRNA(Leu) + 2 Trp-tRNA(Trp) + 4 Met-tRNA(Met) + Cys-tRNA(Cys) + 5 His-tRNA(His) + 3 Tyr-tRNA(Tyr) + 15 Ala-tRNA(Ala) + 13 Asn-tRNA(Asn) + 11 Gln-tRNA(Gln) + 13 Gly-tRNA(Gly) + 33 Lys-tRNA(Lys) + 10 Phe-tRNA(Phe) + 5 Pro-tRNA(Pro) + 17 Ser-tRNA(Ser) + 16 Thr-tRNA(Thr) + 12 Asp-tRNA(Asp) + 16 s_0428 + 17 s_0748 -> 1026 H+ + 513 ADP + 1026 phosphate + 513 GDP + 24 tRNA(Val), cytoplasmic + 14 tRNA(Ile), cytoplasmic + 25 tRNA(Leu), cytoplasmic + 2 tRNA(Trp), cytoplasmic + 4 tRNA(Met), cytoplasmic + tRNA(Cys), cytoplasmic + 5 tRNA(His), cytoplasmic + 3 tRNA(Tyr), cytoplasmic + 15 tRNA(Ala), cytoplasmic + 13 tRNA(Asn), cytoplasmic + 11 tRNA(Gln), cytoplasmic + 13 tRNA(Gly), cytoplasmic + 33 tRNA(Lys), cytoplasmic + 10 tRNA(Phe), cytoplasmic + 5 tRNA(Pro), cytoplasmic + 17 tRNA(Ser), cytoplasmic + 16 tRNA(Thr), cytoplasmic + 12 tRNA(Asp), cytoplasmic + 16 s_1583 + 17 s_1591 + KLMA 50170 peptide  (cytoplasm)

17029. r_KLMA_50186_peptide_translation
   4003 ATP + 8006 H2O + 4003 GTP + 100 Val-tRNA(Val) + 121 Ile-tRNA(Ile) + 221 Leu-tRNA(Leu) + 21 Trp-tRNA(Trp) + 53 Met-tRNA(Met) + 34 Cys-tRNA(Cys) + 38 His-tRNA(His) + 65 Tyr-tRNA(Tyr) + 99 Ala-tRNA(Ala) + 116 Asn-tRNA(Asn) + 82 Gln-tRNA(Gln) + 84 Gly-tRNA(Gly) + 172 Lys-tRNA(Lys) + 94 Phe-tRNA(Phe) + 81 Pro-tRNA(Pro) + 185 Ser-tRNA(Ser) + 105 Thr-tRNA(Thr) + 121 Asp-tRNA(Asp) + 90 s_0428 + 119 s_0748 -> 8006 H+ + 4003 ADP + 8006 phosphate + 4003 GDP + 100 tRNA(Val), cytoplasmic + 121 tRNA(Ile), cytoplasmic + 221 tRNA(Leu), cytoplasmic + 21 tRNA(Trp), cytoplasmic + 53 tRNA(Met), cytoplasmic + 34 tRNA(Cys), cytoplasmic + 38 tRNA(His), cytoplasmic + 65 tRNA(Tyr), cytoplasmic + 99 tRNA(Ala), cytoplasmic + 116 tRNA(Asn), cytoplasmic + 82 tRNA(Gln), cytoplasmic + 84 tRNA(Gly), cytoplasmic + 172 tRNA(Lys), cytoplasmic + 94 tRNA(Phe), cytoplasmic + 81 tRNA(Pro), cytoplasmic + 185 tRNA(Ser), cytoplasmic + 105 tRNA(Thr), cytoplasmic + 121 tRNA(Asp), cytoplasmic + 90 s_1583 + 119 s_1591 + KLMA 50186 peptide  (cytoplasm)

17030. r_KLMA_50194_peptide_translation
   313 ATP + 626 H2O + 313 GTP + 15 Val-tRNA(Val) + 11 Ile-tRNA(Ile) + 11 Leu-tRNA(Leu) + 2 Met-tRNA(Met) + 3 His-tRNA(His) + 3 Tyr-tRNA(Tyr) + 8 Ala-tRNA(Ala) + 5 Asn-tRNA(Asn) + 6 Gln-tRNA(Gln) + 6 Gly-tRNA(Gly) + 22 Lys-tRNA(Lys) + 9 Phe-tRNA(Phe) + 6 Pro-tRNA(Pro) + 15 Ser-tRNA(Ser) + 7 Thr-tRNA(Thr) + 8 Asp-tRNA(Asp) + 12 s_0428 + 7 s_0748 -> 626 H+ + 313 ADP + 626 phosphate + 313 GDP + 15 tRNA(Val), cytoplasmic + 11 tRNA(Ile), cytoplasmic + 11 tRNA(Leu), cytoplasmic + 2 tRNA(Met), cytoplasmic + 3 tRNA(His), cytoplasmic + 3 tRNA(Tyr), cytoplasmic + 8 tRNA(Ala), cytoplasmic + 5 tRNA(Asn), cytoplasmic + 6 tRNA(Gln), cytoplasmic + 6 tRNA(Gly), cytoplasmic + 22 tRNA(Lys), cytoplasmic + 9 tRNA(Phe), cytoplasmic + 6 tRNA(Pro), cytoplasmic + 15 tRNA(Ser), cytoplasmic + 7 tRNA(Thr), cytoplasmic + 8 tRNA(Asp), cytoplasmic + 12 s_1583 + 7 s_1591 + KLMA 50194 peptide  (cytoplasm)

17031. r_KLMA_50200_peptide_translation
   625 ATP + 1250 H2O + 625 GTP + 36 Val-tRNA(Val) + 18 Ile-tRNA(Ile) + 22 Leu-tRNA(Leu) + Trp-tRNA(Trp) + 7 Met-tRNA(Met) + Cys-tRNA(Cys) + 3 His-tRNA(His) + 11 Tyr-tRNA(Tyr) + 38 Ala-tRNA(Ala) + 14 Asn-tRNA(Asn) + 7 Gln-tRNA(Gln) + 21 Gly-tRNA(Gly) + 20 Lys-tRNA(Lys) + 14 Phe-tRNA(Phe) + 14 Pro-tRNA(Pro) + 20 Ser-tRNA(Ser) + 11 Thr-tRNA(Thr) + 19 Asp-tRNA(Asp) + 10 s_0428 + 25 s_0748 -> 1250 H+ + 625 ADP + 1250 phosphate + 625 GDP + 36 tRNA(Val), cytoplasmic + 18 tRNA(Ile), cytoplasmic + 22 tRNA(Leu), cytoplasmic + tRNA(Trp), cytoplasmic + 7 tRNA(Met), cytoplasmic + tRNA(Cys), cytoplasmic + 3 tRNA(His), cytoplasmic + 11 tRNA(Tyr), cytoplasmic + 38 tRNA(Ala), cytoplasmic + 14 tRNA(Asn), cytoplasmic + 7 tRNA(Gln), cytoplasmic + 21 tRNA(Gly), cytoplasmic + 20 tRNA(Lys), cytoplasmic + 14 tRNA(Phe), cytoplasmic + 14 tRNA(Pro), cytoplasmic + 20 tRNA(Ser), cytoplasmic + 11 tRNA(Thr), cytoplasmic + 19 tRNA(Asp), cytoplasmic + 10 s_1583 + 25 s_1591 + KLMA 50200 peptide  (cytoplasm)

17032. r_KLMA_50208_peptide_translation
   2143 ATP + 4286 H2O + 2143 GTP + 41 Val-tRNA(Val) + 54 Ile-tRNA(Ile) + 107 Leu-tRNA(Leu) + 10 Trp-tRNA(Trp) + 25 Met-tRNA(Met) + 2 Cys-tRNA(Cys) + 10 His-tRNA(His) + 28 Tyr-tRNA(Tyr) + 60 Ala-tRNA(Ala) + 56 Asn-tRNA(Asn) + 38 Gln-tRNA(Gln) + 47 Gly-tRNA(Gly) + 117 Lys-tRNA(Lys) + 40 Phe-tRNA(Phe) + 27 Pro-tRNA(Pro) + 103 Ser-tRNA(Ser) + 50 Thr-tRNA(Thr) + 100 Asp-tRNA(Asp) + 34 s_0428 + 122 s_0748 -> 4286 H+ + 2143 ADP + 4286 phosphate + 2143 GDP + 41 tRNA(Val), cytoplasmic + 54 tRNA(Ile), cytoplasmic + 107 tRNA(Leu), cytoplasmic + 10 tRNA(Trp), cytoplasmic + 25 tRNA(Met), cytoplasmic + 2 tRNA(Cys), cytoplasmic + 10 tRNA(His), cytoplasmic + 28 tRNA(Tyr), cytoplasmic + 60 tRNA(Ala), cytoplasmic + 56 tRNA(Asn), cytoplasmic + 38 tRNA(Gln), cytoplasmic + 47 tRNA(Gly), cytoplasmic + 117 tRNA(Lys), cytoplasmic + 40 tRNA(Phe), cytoplasmic + 27 tRNA(Pro), cytoplasmic + 103 tRNA(Ser), cytoplasmic + 50 tRNA(Thr), cytoplasmic + 100 tRNA(Asp), cytoplasmic + 34 s_1583 + 122 s_1591 + KLMA 50208 peptide  (cytoplasm)

17033. r_KLMA_50210_peptide_translation
   219 ATP + 438 H2O + 219 GTP + 8 Val-tRNA(Val) + 4 Ile-tRNA(Ile) + 7 Leu-tRNA(Leu) + Trp-tRNA(Trp) + 4 Met-tRNA(Met) + 4 His-tRNA(His) + 3 Tyr-tRNA(Tyr) + 16 Ala-tRNA(Ala) + Asn-tRNA(Asn) + 4 Gln-tRNA(Gln) + 5 Gly-tRNA(Gly) + 19 Lys-tRNA(Lys) + 2 Phe-tRNA(Phe) + 4 Pro-tRNA(Pro) + 10 Ser-tRNA(Ser) + 2 Thr-tRNA(Thr) + 4 Asp-tRNA(Asp) + 6 s_0428 + 5 s_0748 -> 438 H+ + 219 ADP + 438 phosphate + 219 GDP + 8 tRNA(Val), cytoplasmic + 4 tRNA(Ile), cytoplasmic + 7 tRNA(Leu), cytoplasmic + tRNA(Trp), cytoplasmic + 4 tRNA(Met), cytoplasmic + 4 tRNA(His), cytoplasmic + 3 tRNA(Tyr), cytoplasmic + 16 tRNA(Ala), cytoplasmic + tRNA(Asn), cytoplasmic + 4 tRNA(Gln), cytoplasmic + 5 tRNA(Gly), cytoplasmic + 19 tRNA(Lys), cytoplasmic + 2 tRNA(Phe), cytoplasmic + 4 tRNA(Pro), cytoplasmic + 10 tRNA(Ser), cytoplasmic + 2 tRNA(Thr), cytoplasmic + 4 tRNA(Asp), cytoplasmic + 6 s_1583 + 5 s_1591 + KLMA 50210 peptide  (cytoplasm)

17034. r_KLMA_50245_peptide_translation
   729 ATP + 1458 H2O + 729 GTP + 36 Val-tRNA(Val) + 16 Ile-tRNA(Ile) + 27 Leu-tRNA(Leu) + 5 Trp-tRNA(Trp) + 5 Met-tRNA(Met) + Cys-tRNA(Cys) + 8 His-tRNA(His) + 6 Tyr-tRNA(Tyr) + 41 Ala-tRNA(Ala) + 18 Asn-tRNA(Asn) + 16 Gln-tRNA(Gln) + 26 Gly-tRNA(Gly) + 32 Lys-tRNA(Lys) + 9 Phe-tRNA(Phe) + 17 Pro-tRNA(Pro) + 33 Ser-tRNA(Ser) + 21 Thr-tRNA(Thr) + 10 Asp-tRNA(Asp) + 25 s_0428 + 12 s_0748 -> 1458 H+ + 729 ADP + 1458 phosphate + 729 GDP + 36 tRNA(Val), cytoplasmic + 16 tRNA(Ile), cytoplasmic + 27 tRNA(Leu), cytoplasmic + 5 tRNA(Trp), cytoplasmic + 5 tRNA(Met), cytoplasmic + tRNA(Cys), cytoplasmic + 8 tRNA(His), cytoplasmic + 6 tRNA(Tyr), cytoplasmic + 41 tRNA(Ala), cytoplasmic + 18 tRNA(Asn), cytoplasmic + 16 tRNA(Gln), cytoplasmic + 26 tRNA(Gly), cytoplasmic + 32 tRNA(Lys), cytoplasmic + 9 tRNA(Phe), cytoplasmic + 17 tRNA(Pro), cytoplasmic + 33 tRNA(Ser), cytoplasmic + 21 tRNA(Thr), cytoplasmic + 10 tRNA(Asp), cytoplasmic + 25 s_1583 + 12 s_1591 + KLMA 50245 peptide  (cytoplasm)

17035. r_KLMA_50262_peptide_translation
   263 ATP + 526 H2O + 263 GTP + 12 Val-tRNA(Val) + 12 Ile-tRNA(Ile) + 10 Leu-tRNA(Leu) + Trp-tRNA(Trp) + 4 Met-tRNA(Met) + Cys-tRNA(Cys) + 5 His-tRNA(His) + 4 Tyr-tRNA(Tyr) + 8 Ala-tRNA(Ala) + 7 Asn-tRNA(Asn) + 5 Gln-tRNA(Gln) + 10 Gly-tRNA(Gly) + 11 Lys-tRNA(Lys) + 5 Phe-tRNA(Phe) + 3 Pro-tRNA(Pro) + 8 Ser-tRNA(Ser) + 6 Thr-tRNA(Thr) + 5 Asp-tRNA(Asp) + 8 s_0428 + 6 s_0748 -> 526 H+ + 263 ADP + 526 phosphate + 263 GDP + 12 tRNA(Val), cytoplasmic + 12 tRNA(Ile), cytoplasmic + 10 tRNA(Leu), cytoplasmic + tRNA(Trp), cytoplasmic + 4 tRNA(Met), cytoplasmic + tRNA(Cys), cytoplasmic + 5 tRNA(His), cytoplasmic + 4 tRNA(Tyr), cytoplasmic + 8 tRNA(Ala), cytoplasmic + 7 tRNA(Asn), cytoplasmic + 5 tRNA(Gln), cytoplasmic + 10 tRNA(Gly), cytoplasmic + 11 tRNA(Lys), cytoplasmic + 5 tRNA(Phe), cytoplasmic + 3 tRNA(Pro), cytoplasmic + 8 tRNA(Ser), cytoplasmic + 6 tRNA(Thr), cytoplasmic + 5 tRNA(Asp), cytoplasmic + 8 s_1583 + 6 s_1591 + KLMA 50262 peptide  (cytoplasm)

17036. r_KLMA_50264_peptide_translation
   271 ATP + 542 H2O + 271 GTP + 11 Val-tRNA(Val) + 7 Ile-tRNA(Ile) + 6 Leu-tRNA(Leu) + 4 Met-tRNA(Met) + Cys-tRNA(Cys) + 2 His-tRNA(His) + Tyr-tRNA(Tyr) + 18 Ala-tRNA(Ala) + 3 Asn-tRNA(Asn) + 3 Gln-tRNA(Gln) + 15 Gly-tRNA(Gly) + 9 Lys-tRNA(Lys) + 4 Phe-tRNA(Phe) + 5 Pro-tRNA(Pro) + 9 Ser-tRNA(Ser) + 10 Thr-tRNA(Thr) + 8 Asp-tRNA(Asp) + 15 s_0428 + 4 s_0748 -> 542 H+ + 271 ADP + 542 phosphate + 271 GDP + 11 tRNA(Val), cytoplasmic + 7 tRNA(Ile), cytoplasmic + 6 tRNA(Leu), cytoplasmic + 4 tRNA(Met), cytoplasmic + tRNA(Cys), cytoplasmic + 2 tRNA(His), cytoplasmic + tRNA(Tyr), cytoplasmic + 18 tRNA(Ala), cytoplasmic + 3 tRNA(Asn), cytoplasmic + 3 tRNA(Gln), cytoplasmic + 15 tRNA(Gly), cytoplasmic + 9 tRNA(Lys), cytoplasmic + 4 tRNA(Phe), cytoplasmic + 5 tRNA(Pro), cytoplasmic + 9 tRNA(Ser), cytoplasmic + 10 tRNA(Thr), cytoplasmic + 8 tRNA(Asp), cytoplasmic + 15 s_1583 + 4 s_1591 + KLMA 50264 peptide  (cytoplasm)

17037. r_KLMA_50288_peptide_translation
   215 ATP + 430 H2O + 215 GTP + 7 Val-tRNA(Val) + 4 Ile-tRNA(Ile) + 11 Leu-tRNA(Leu) + Trp-tRNA(Trp) + 2 Met-tRNA(Met) + 3 His-tRNA(His) + 11 Tyr-tRNA(Tyr) + 4 Ala-tRNA(Ala) + 4 Asn-tRNA(Asn) + 8 Gln-tRNA(Gln) + 5 Gly-tRNA(Gly) + 12 Lys-tRNA(Lys) + 4 Phe-tRNA(Phe) + 5 Pro-tRNA(Pro) + 5 Ser-tRNA(Ser) + 6 Thr-tRNA(Thr) + 4 Asp-tRNA(Asp) + 3 s_0428 + 8 s_0748 -> 430 H+ + 215 ADP + 430 phosphate + 215 GDP + 7 tRNA(Val), cytoplasmic + 4 tRNA(Ile), cytoplasmic + 11 tRNA(Leu), cytoplasmic + tRNA(Trp), cytoplasmic + 2 tRNA(Met), cytoplasmic + 3 tRNA(His), cytoplasmic + 11 tRNA(Tyr), cytoplasmic + 4 tRNA(Ala), cytoplasmic + 4 tRNA(Asn), cytoplasmic + 8 tRNA(Gln), cytoplasmic + 5 tRNA(Gly), cytoplasmic + 12 tRNA(Lys), cytoplasmic + 4 tRNA(Phe), cytoplasmic + 5 tRNA(Pro), cytoplasmic + 5 tRNA(Ser), cytoplasmic + 6 tRNA(Thr), cytoplasmic + 4 tRNA(Asp), cytoplasmic + 3 s_1583 + 8 s_1591 + KLMA 50288 peptide  (cytoplasm)

17038. r_KLMA_50291_peptide_translation
   3471 ATP + 6942 H2O + 3471 GTP + 146 Val-tRNA(Val) + 122 Ile-tRNA(Ile) + 145 Leu-tRNA(Leu) + 10 Trp-tRNA(Trp) + 23 Met-tRNA(Met) + 11 Cys-tRNA(Cys) + 29 His-tRNA(His) + 34 Tyr-tRNA(Tyr) + 95 Ala-tRNA(Ala) + 89 Asn-tRNA(Asn) + 61 Gln-tRNA(Gln) + 86 Gly-tRNA(Gly) + 185 Lys-tRNA(Lys) + 72 Phe-tRNA(Phe) + 48 Pro-tRNA(Pro) + 156 Ser-tRNA(Ser) + 95 Thr-tRNA(Thr) + 130 Asp-tRNA(Asp) + 55 s_0428 + 143 s_0748 -> 6942 H+ + 3471 ADP + 6942 phosphate + 3471 GDP + 146 tRNA(Val), cytoplasmic + 122 tRNA(Ile), cytoplasmic + 145 tRNA(Leu), cytoplasmic + 10 tRNA(Trp), cytoplasmic + 23 tRNA(Met), cytoplasmic + 11 tRNA(Cys), cytoplasmic + 29 tRNA(His), cytoplasmic + 34 tRNA(Tyr), cytoplasmic + 95 tRNA(Ala), cytoplasmic + 89 tRNA(Asn), cytoplasmic + 61 tRNA(Gln), cytoplasmic + 86 tRNA(Gly), cytoplasmic + 185 tRNA(Lys), cytoplasmic + 72 tRNA(Phe), cytoplasmic + 48 tRNA(Pro), cytoplasmic + 156 tRNA(Ser), cytoplasmic + 95 tRNA(Thr), cytoplasmic + 130 tRNA(Asp), cytoplasmic + 55 s_1583 + 143 s_1591 + KLMA 50291 peptide  (cytoplasm)

17039. r_KLMA_50311_peptide_translation
   1035 ATP + 2070 H2O + 1035 GTP + 25 Val-tRNA(Val) + 29 Ile-tRNA(Ile) + 55 Leu-tRNA(Leu) + 2 Trp-tRNA(Trp) + 7 Met-tRNA(Met) + 3 Cys-tRNA(Cys) + 9 His-tRNA(His) + 15 Tyr-tRNA(Tyr) + 39 Ala-tRNA(Ala) + 23 Asn-tRNA(Asn) + 20 Gln-tRNA(Gln) + 26 Gly-tRNA(Gly) + 74 Lys-tRNA(Lys) + 17 Phe-tRNA(Phe) + 15 Pro-tRNA(Pro) + 37 Ser-tRNA(Ser) + 17 Thr-tRNA(Thr) + 34 Asp-tRNA(Asp) + 18 s_0428 + 52 s_0748 -> 2070 H+ + 1035 ADP + 2070 phosphate + 1035 GDP + 25 tRNA(Val), cytoplasmic + 29 tRNA(Ile), cytoplasmic + 55 tRNA(Leu), cytoplasmic + 2 tRNA(Trp), cytoplasmic + 7 tRNA(Met), cytoplasmic + 3 tRNA(Cys), cytoplasmic + 9 tRNA(His), cytoplasmic + 15 tRNA(Tyr), cytoplasmic + 39 tRNA(Ala), cytoplasmic + 23 tRNA(Asn), cytoplasmic + 20 tRNA(Gln), cytoplasmic + 26 tRNA(Gly), cytoplasmic + 74 tRNA(Lys), cytoplasmic + 17 tRNA(Phe), cytoplasmic + 15 tRNA(Pro), cytoplasmic + 37 tRNA(Ser), cytoplasmic + 17 tRNA(Thr), cytoplasmic + 34 tRNA(Asp), cytoplasmic + 18 s_1583 + 52 s_1591 + KLMA 50311 peptide  (cytoplasm)

17040. r_KLMA_50356_peptide_translation
   1475 ATP + 2950 H2O + 1475 GTP + 62 Val-tRNA(Val) + 45 Ile-tRNA(Ile) + 71 Leu-tRNA(Leu) + 16 Trp-tRNA(Trp) + 15 Met-tRNA(Met) + 15 Cys-tRNA(Cys) + 13 His-tRNA(His) + 15 Tyr-tRNA(Tyr) + 30 Ala-tRNA(Ala) + 40 Asn-tRNA(Asn) + 25 Gln-tRNA(Gln) + 44 Gly-tRNA(Gly) + 56 Lys-tRNA(Lys) + 29 Phe-tRNA(Phe) + 19 Pro-tRNA(Pro) + 61 Ser-tRNA(Ser) + 50 Thr-tRNA(Thr) + 53 Asp-tRNA(Asp) + 32 s_0428 + 46 s_0748 -> 2950 H+ + 1475 ADP + 2950 phosphate + 1475 GDP + 62 tRNA(Val), cytoplasmic + 45 tRNA(Ile), cytoplasmic + 71 tRNA(Leu), cytoplasmic + 16 tRNA(Trp), cytoplasmic + 15 tRNA(Met), cytoplasmic + 15 tRNA(Cys), cytoplasmic + 13 tRNA(His), cytoplasmic + 15 tRNA(Tyr), cytoplasmic + 30 tRNA(Ala), cytoplasmic + 40 tRNA(Asn), cytoplasmic + 25 tRNA(Gln), cytoplasmic + 44 tRNA(Gly), cytoplasmic + 56 tRNA(Lys), cytoplasmic + 29 tRNA(Phe), cytoplasmic + 19 tRNA(Pro), cytoplasmic + 61 tRNA(Ser), cytoplasmic + 50 tRNA(Thr), cytoplasmic + 53 tRNA(Asp), cytoplasmic + 32 s_1583 + 46 s_1591 + KLMA 50356 peptide  (cytoplasm)

17041. r_KLMA_50378_peptide_translation
   1061 ATP + 2122 H2O + 1061 GTP + 28 Val-tRNA(Val) + 25 Ile-tRNA(Ile) + 48 Leu-tRNA(Leu) + 5 Trp-tRNA(Trp) + 8 Met-tRNA(Met) + 2 Cys-tRNA(Cys) + 2 His-tRNA(His) + 13 Tyr-tRNA(Tyr) + 56 Ala-tRNA(Ala) + 26 Asn-tRNA(Asn) + 28 Gln-tRNA(Gln) + 29 Gly-tRNA(Gly) + 50 Lys-tRNA(Lys) + 13 Phe-tRNA(Phe) + 23 Pro-tRNA(Pro) + 40 Ser-tRNA(Ser) + 27 Thr-tRNA(Thr) + 32 Asp-tRNA(Asp) + 32 s_0428 + 43 s_0748 -> 2122 H+ + 1061 ADP + 2122 phosphate + 1061 GDP + 28 tRNA(Val), cytoplasmic + 25 tRNA(Ile), cytoplasmic + 48 tRNA(Leu), cytoplasmic + 5 tRNA(Trp), cytoplasmic + 8 tRNA(Met), cytoplasmic + 2 tRNA(Cys), cytoplasmic + 2 tRNA(His), cytoplasmic + 13 tRNA(Tyr), cytoplasmic + 56 tRNA(Ala), cytoplasmic + 26 tRNA(Asn), cytoplasmic + 28 tRNA(Gln), cytoplasmic + 29 tRNA(Gly), cytoplasmic + 50 tRNA(Lys), cytoplasmic + 13 tRNA(Phe), cytoplasmic + 23 tRNA(Pro), cytoplasmic + 40 tRNA(Ser), cytoplasmic + 27 tRNA(Thr), cytoplasmic + 32 tRNA(Asp), cytoplasmic + 32 s_1583 + 43 s_1591 + KLMA 50378 peptide  (cytoplasm)

17042. r_KLMA_50385_peptide_translation
   489 ATP + 978 H2O + 489 GTP + 16 Val-tRNA(Val) + 11 Ile-tRNA(Ile) + 14 Leu-tRNA(Leu) + 3 Trp-tRNA(Trp) + 6 Met-tRNA(Met) + 3 His-tRNA(His) + 9 Tyr-tRNA(Tyr) + 11 Ala-tRNA(Ala) + 14 Asn-tRNA(Asn) + 11 Gln-tRNA(Gln) + 12 Gly-tRNA(Gly) + 35 Lys-tRNA(Lys) + 6 Phe-tRNA(Phe) + 4 Pro-tRNA(Pro) + 18 Ser-tRNA(Ser) + 7 Thr-tRNA(Thr) + 19 Asp-tRNA(Asp) + 17 s_0428 + 28 s_0748 -> 978 H+ + 489 ADP + 978 phosphate + 489 GDP + 16 tRNA(Val), cytoplasmic + 11 tRNA(Ile), cytoplasmic + 14 tRNA(Leu), cytoplasmic + 3 tRNA(Trp), cytoplasmic + 6 tRNA(Met), cytoplasmic + 3 tRNA(His), cytoplasmic + 9 tRNA(Tyr), cytoplasmic + 11 tRNA(Ala), cytoplasmic + 14 tRNA(Asn), cytoplasmic + 11 tRNA(Gln), cytoplasmic + 12 tRNA(Gly), cytoplasmic + 35 tRNA(Lys), cytoplasmic + 6 tRNA(Phe), cytoplasmic + 4 tRNA(Pro), cytoplasmic + 18 tRNA(Ser), cytoplasmic + 7 tRNA(Thr), cytoplasmic + 19 tRNA(Asp), cytoplasmic + 17 s_1583 + 28 s_1591 + KLMA 50385 peptide  (cytoplasm)

17043. r_KLMA_50418_peptide_translation
   819 ATP + 1638 H2O + 819 GTP + 20 Val-tRNA(Val) + 21 Ile-tRNA(Ile) + 48 Leu-tRNA(Leu) + 3 Trp-tRNA(Trp) + 8 Met-tRNA(Met) + 2 Cys-tRNA(Cys) + 8 His-tRNA(His) + 24 Tyr-tRNA(Tyr) + 31 Ala-tRNA(Ala) + 15 Asn-tRNA(Asn) + 14 Gln-tRNA(Gln) + 18 Gly-tRNA(Gly) + 32 Lys-tRNA(Lys) + 15 Phe-tRNA(Phe) + 11 Pro-tRNA(Pro) + 29 Ser-tRNA(Ser) + 27 Thr-tRNA(Thr) + 24 Asp-tRNA(Asp) + 18 s_0428 + 41 s_0748 -> 1638 H+ + 819 ADP + 1638 phosphate + 819 GDP + 20 tRNA(Val), cytoplasmic + 21 tRNA(Ile), cytoplasmic + 48 tRNA(Leu), cytoplasmic + 3 tRNA(Trp), cytoplasmic + 8 tRNA(Met), cytoplasmic + 2 tRNA(Cys), cytoplasmic + 8 tRNA(His), cytoplasmic + 24 tRNA(Tyr), cytoplasmic + 31 tRNA(Ala), cytoplasmic + 15 tRNA(Asn), cytoplasmic + 14 tRNA(Gln), cytoplasmic + 18 tRNA(Gly), cytoplasmic + 32 tRNA(Lys), cytoplasmic + 15 tRNA(Phe), cytoplasmic + 11 tRNA(Pro), cytoplasmic + 29 tRNA(Ser), cytoplasmic + 27 tRNA(Thr), cytoplasmic + 24 tRNA(Asp), cytoplasmic + 18 s_1583 + 41 s_1591 + KLMA 50418 peptide  (cytoplasm)

17044. r_KLMA_50424_peptide_translation
   2417 ATP + 4834 H2O + 2417 GTP + 74 Val-tRNA(Val) + 65 Ile-tRNA(Ile) + 142 Leu-tRNA(Leu) + 8 Trp-tRNA(Trp) + 18 Met-tRNA(Met) + 16 Cys-tRNA(Cys) + 24 His-tRNA(His) + 47 Tyr-tRNA(Tyr) + 59 Ala-tRNA(Ala) + 62 Asn-tRNA(Asn) + 48 Gln-tRNA(Gln) + 52 Gly-tRNA(Gly) + 110 Lys-tRNA(Lys) + 73 Phe-tRNA(Phe) + 52 Pro-tRNA(Pro) + 116 Ser-tRNA(Ser) + 63 Thr-tRNA(Thr) + 53 Asp-tRNA(Asp) + 34 s_0428 + 92 s_0748 -> 4834 H+ + 2417 ADP + 4834 phosphate + 2417 GDP + 74 tRNA(Val), cytoplasmic + 65 tRNA(Ile), cytoplasmic + 142 tRNA(Leu), cytoplasmic + 8 tRNA(Trp), cytoplasmic + 18 tRNA(Met), cytoplasmic + 16 tRNA(Cys), cytoplasmic + 24 tRNA(His), cytoplasmic + 47 tRNA(Tyr), cytoplasmic + 59 tRNA(Ala), cytoplasmic + 62 tRNA(Asn), cytoplasmic + 48 tRNA(Gln), cytoplasmic + 52 tRNA(Gly), cytoplasmic + 110 tRNA(Lys), cytoplasmic + 73 tRNA(Phe), cytoplasmic + 52 tRNA(Pro), cytoplasmic + 116 tRNA(Ser), cytoplasmic + 63 tRNA(Thr), cytoplasmic + 53 tRNA(Asp), cytoplasmic + 34 s_1583 + 92 s_1591 + KLMA 50424 peptide  (cytoplasm)

17045. r_KLMA_50430_peptide_translation
   1797 ATP + 3594 H2O + 1797 GTP + 54 Val-tRNA(Val) + 34 Ile-tRNA(Ile) + 75 Leu-tRNA(Leu) + 3 Trp-tRNA(Trp) + 20 Met-tRNA(Met) + 2 Cys-tRNA(Cys) + 9 His-tRNA(His) + 11 Tyr-tRNA(Tyr) + 69 Ala-tRNA(Ala) + 36 Asn-tRNA(Asn) + 48 Gln-tRNA(Gln) + 52 Gly-tRNA(Gly) + 97 Lys-tRNA(Lys) + 46 Phe-tRNA(Phe) + 31 Pro-tRNA(Pro) + 65 Ser-tRNA(Ser) + 35 Thr-tRNA(Thr) + 76 Asp-tRNA(Asp) + 49 s_0428 + 86 s_0748 -> 3594 H+ + 1797 ADP + 3594 phosphate + 1797 GDP + 54 tRNA(Val), cytoplasmic + 34 tRNA(Ile), cytoplasmic + 75 tRNA(Leu), cytoplasmic + 3 tRNA(Trp), cytoplasmic + 20 tRNA(Met), cytoplasmic + 2 tRNA(Cys), cytoplasmic + 9 tRNA(His), cytoplasmic + 11 tRNA(Tyr), cytoplasmic + 69 tRNA(Ala), cytoplasmic + 36 tRNA(Asn), cytoplasmic + 48 tRNA(Gln), cytoplasmic + 52 tRNA(Gly), cytoplasmic + 97 tRNA(Lys), cytoplasmic + 46 tRNA(Phe), cytoplasmic + 31 tRNA(Pro), cytoplasmic + 65 tRNA(Ser), cytoplasmic + 35 tRNA(Thr), cytoplasmic + 76 tRNA(Asp), cytoplasmic + 49 s_1583 + 86 s_1591 + KLMA 50430 peptide  (cytoplasm)

17046. r_KLMA_50445_peptide_translation
   1211 ATP + 2422 H2O + 1211 GTP + 35 Val-tRNA(Val) + 29 Ile-tRNA(Ile) + 57 Leu-tRNA(Leu) + 4 Trp-tRNA(Trp) + 8 Met-tRNA(Met) + 4 Cys-tRNA(Cys) + 8 His-tRNA(His) + 23 Tyr-tRNA(Tyr) + 38 Ala-tRNA(Ala) + 24 Asn-tRNA(Asn) + 28 Gln-tRNA(Gln) + 25 Gly-tRNA(Gly) + 70 Lys-tRNA(Lys) + 22 Phe-tRNA(Phe) + 25 Pro-tRNA(Pro) + 36 Ser-tRNA(Ser) + 22 Thr-tRNA(Thr) + 50 Asp-tRNA(Asp) + 28 s_0428 + 69 s_0748 -> 2422 H+ + 1211 ADP + 2422 phosphate + 1211 GDP + 35 tRNA(Val), cytoplasmic + 29 tRNA(Ile), cytoplasmic + 57 tRNA(Leu), cytoplasmic + 4 tRNA(Trp), cytoplasmic + 8 tRNA(Met), cytoplasmic + 4 tRNA(Cys), cytoplasmic + 8 tRNA(His), cytoplasmic + 23 tRNA(Tyr), cytoplasmic + 38 tRNA(Ala), cytoplasmic + 24 tRNA(Asn), cytoplasmic + 28 tRNA(Gln), cytoplasmic + 25 tRNA(Gly), cytoplasmic + 70 tRNA(Lys), cytoplasmic + 22 tRNA(Phe), cytoplasmic + 25 tRNA(Pro), cytoplasmic + 36 tRNA(Ser), cytoplasmic + 22 tRNA(Thr), cytoplasmic + 50 tRNA(Asp), cytoplasmic + 28 s_1583 + 69 s_1591 + KLMA 50445 peptide  (cytoplasm)

17047. r_KLMA_50466_peptide_translation
   863 ATP + 1726 H2O + 863 GTP + 43 Val-tRNA(Val) + 24 Ile-tRNA(Ile) + 36 Leu-tRNA(Leu) + 8 Trp-tRNA(Trp) + 15 Met-tRNA(Met) + 10 Cys-tRNA(Cys) + 11 His-tRNA(His) + 5 Tyr-tRNA(Tyr) + 25 Ala-tRNA(Ala) + 30 Asn-tRNA(Asn) + 12 Gln-tRNA(Gln) + 39 Gly-tRNA(Gly) + 19 Lys-tRNA(Lys) + 18 Phe-tRNA(Phe) + 16 Pro-tRNA(Pro) + 34 Ser-tRNA(Ser) + 20 Thr-tRNA(Thr) + 28 Asp-tRNA(Asp) + 3 s_0428 + 35 s_0748 -> 1726 H+ + 863 ADP + 1726 phosphate + 863 GDP + 43 tRNA(Val), cytoplasmic + 24 tRNA(Ile), cytoplasmic + 36 tRNA(Leu), cytoplasmic + 8 tRNA(Trp), cytoplasmic + 15 tRNA(Met), cytoplasmic + 10 tRNA(Cys), cytoplasmic + 11 tRNA(His), cytoplasmic + 5 tRNA(Tyr), cytoplasmic + 25 tRNA(Ala), cytoplasmic + 30 tRNA(Asn), cytoplasmic + 12 tRNA(Gln), cytoplasmic + 39 tRNA(Gly), cytoplasmic + 19 tRNA(Lys), cytoplasmic + 18 tRNA(Phe), cytoplasmic + 16 tRNA(Pro), cytoplasmic + 34 tRNA(Ser), cytoplasmic + 20 tRNA(Thr), cytoplasmic + 28 tRNA(Asp), cytoplasmic + 3 s_1583 + 35 s_1591 + KLMA 50466 peptide  (cytoplasm)

17048. r_KLMA_50473_peptide_translation
   511 ATP + 1022 H2O + 511 GTP + 19 Val-tRNA(Val) + 18 Ile-tRNA(Ile) + 16 Leu-tRNA(Leu) + Trp-tRNA(Trp) + 3 Met-tRNA(Met) + 10 His-tRNA(His) + 7 Tyr-tRNA(Tyr) + 24 Ala-tRNA(Ala) + 12 Asn-tRNA(Asn) + 8 Gln-tRNA(Gln) + 35 Gly-tRNA(Gly) + 20 Lys-tRNA(Lys) + 5 Phe-tRNA(Phe) + 11 Pro-tRNA(Pro) + 14 Ser-tRNA(Ser) + 10 Thr-tRNA(Thr) + 9 Asp-tRNA(Asp) + 25 s_0428 + 8 s_0748 -> 1022 H+ + 511 ADP + 1022 phosphate + 511 GDP + 19 tRNA(Val), cytoplasmic + 18 tRNA(Ile), cytoplasmic + 16 tRNA(Leu), cytoplasmic + tRNA(Trp), cytoplasmic + 3 tRNA(Met), cytoplasmic + 10 tRNA(His), cytoplasmic + 7 tRNA(Tyr), cytoplasmic + 24 tRNA(Ala), cytoplasmic + 12 tRNA(Asn), cytoplasmic + 8 tRNA(Gln), cytoplasmic + 35 tRNA(Gly), cytoplasmic + 20 tRNA(Lys), cytoplasmic + 5 tRNA(Phe), cytoplasmic + 11 tRNA(Pro), cytoplasmic + 14 tRNA(Ser), cytoplasmic + 10 tRNA(Thr), cytoplasmic + 9 tRNA(Asp), cytoplasmic + 25 s_1583 + 8 s_1591 + KLMA 50473 peptide  (cytoplasm)

17049. r_KLMA_50474_peptide_translation
   137 ATP + 274 H2O + 137 GTP + Val-tRNA(Val) + Ile-tRNA(Ile) + 3 Leu-tRNA(Leu) + 3 Met-tRNA(Met) + 5 His-tRNA(His) + 2 Tyr-tRNA(Tyr) + 11 Ala-tRNA(Ala) + 4 Asn-tRNA(Asn) + Gln-tRNA(Gln) + 3 Gly-tRNA(Gly) + 15 Lys-tRNA(Lys) + 3 Phe-tRNA(Phe) + 2 Pro-tRNA(Pro) + 2 Ser-tRNA(Ser) + 4 Thr-tRNA(Thr) + Asp-tRNA(Asp) + 4 s_0428 + 3 s_0748 -> 274 H+ + 137 ADP + 274 phosphate + 137 GDP + tRNA(Val), cytoplasmic + tRNA(Ile), cytoplasmic + 3 tRNA(Leu), cytoplasmic + 3 tRNA(Met), cytoplasmic + 5 tRNA(His), cytoplasmic + 2 tRNA(Tyr), cytoplasmic + 11 tRNA(Ala), cytoplasmic + 4 tRNA(Asn), cytoplasmic + tRNA(Gln), cytoplasmic + 3 tRNA(Gly), cytoplasmic + 15 tRNA(Lys), cytoplasmic + 3 tRNA(Phe), cytoplasmic + 2 tRNA(Pro), cytoplasmic + 2 tRNA(Ser), cytoplasmic + 4 tRNA(Thr), cytoplasmic + tRNA(Asp), cytoplasmic + 4 s_1583 + 3 s_1591 + KLMA 50474 peptide  (cytoplasm)

17050. r_KLMA_50487_peptide_translation
   1875 ATP + 3750 H2O + 1875 GTP + 75 Val-tRNA(Val) + 55 Ile-tRNA(Ile) + 97 Leu-tRNA(Leu) + 19 Trp-tRNA(Trp) + 19 Met-tRNA(Met) + 13 Cys-tRNA(Cys) + 20 His-tRNA(His) + 17 Tyr-tRNA(Tyr) + 47 Ala-tRNA(Ala) + 38 Asn-tRNA(Asn) + 34 Gln-tRNA(Gln) + 55 Gly-tRNA(Gly) + 85 Lys-tRNA(Lys) + 38 Phe-tRNA(Phe) + 20 Pro-tRNA(Pro) + 78 Ser-tRNA(Ser) + 56 Thr-tRNA(Thr) + 67 Asp-tRNA(Asp) + 36 s_0428 + 68 s_0748 -> 3750 H+ + 1875 ADP + 3750 phosphate + 1875 GDP + 75 tRNA(Val), cytoplasmic + 55 tRNA(Ile), cytoplasmic + 97 tRNA(Leu), cytoplasmic + 19 tRNA(Trp), cytoplasmic + 19 tRNA(Met), cytoplasmic + 13 tRNA(Cys), cytoplasmic + 20 tRNA(His), cytoplasmic + 17 tRNA(Tyr), cytoplasmic + 47 tRNA(Ala), cytoplasmic + 38 tRNA(Asn), cytoplasmic + 34 tRNA(Gln), cytoplasmic + 55 tRNA(Gly), cytoplasmic + 85 tRNA(Lys), cytoplasmic + 38 tRNA(Phe), cytoplasmic + 20 tRNA(Pro), cytoplasmic + 78 tRNA(Ser), cytoplasmic + 56 tRNA(Thr), cytoplasmic + 67 tRNA(Asp), cytoplasmic + 36 s_1583 + 68 s_1591 + KLMA 50487 peptide  (cytoplasm)

17051. r_KLMA_50559_peptide_translation
   305 ATP + 610 H2O + 305 GTP + 9 Val-tRNA(Val) + 9 Ile-tRNA(Ile) + 14 Leu-tRNA(Leu) + 2 Met-tRNA(Met) + 4 Cys-tRNA(Cys) + 5 His-tRNA(His) + 5 Tyr-tRNA(Tyr) + 5 Ala-tRNA(Ala) + 5 Asn-tRNA(Asn) + 7 Gln-tRNA(Gln) + 13 Gly-tRNA(Gly) + 25 Lys-tRNA(Lys) + 4 Phe-tRNA(Phe) + 4 Pro-tRNA(Pro) + 7 Ser-tRNA(Ser) + 12 Thr-tRNA(Thr) + 8 Asp-tRNA(Asp) + 7 s_0428 + 7 s_0748 -> 610 H+ + 305 ADP + 610 phosphate + 305 GDP + 9 tRNA(Val), cytoplasmic + 9 tRNA(Ile), cytoplasmic + 14 tRNA(Leu), cytoplasmic + 2 tRNA(Met), cytoplasmic + 4 tRNA(Cys), cytoplasmic + 5 tRNA(His), cytoplasmic + 5 tRNA(Tyr), cytoplasmic + 5 tRNA(Ala), cytoplasmic + 5 tRNA(Asn), cytoplasmic + 7 tRNA(Gln), cytoplasmic + 13 tRNA(Gly), cytoplasmic + 25 tRNA(Lys), cytoplasmic + 4 tRNA(Phe), cytoplasmic + 4 tRNA(Pro), cytoplasmic + 7 tRNA(Ser), cytoplasmic + 12 tRNA(Thr), cytoplasmic + 8 tRNA(Asp), cytoplasmic + 7 s_1583 + 7 s_1591 + KLMA 50559 peptide  (cytoplasm)

17052. r_KLMA_50616_peptide_translation
   1521 ATP + 3042 H2O + 1521 GTP + 32 Val-tRNA(Val) + 44 Ile-tRNA(Ile) + 57 Leu-tRNA(Leu) + 2 Trp-tRNA(Trp) + 17 Met-tRNA(Met) + 6 Cys-tRNA(Cys) + 16 His-tRNA(His) + 26 Tyr-tRNA(Tyr) + 23 Ala-tRNA(Ala) + 55 Asn-tRNA(Asn) + 32 Gln-tRNA(Gln) + 42 Gly-tRNA(Gly) + 75 Lys-tRNA(Lys) + 28 Phe-tRNA(Phe) + 26 Pro-tRNA(Pro) + 66 Ser-tRNA(Ser) + 42 Thr-tRNA(Thr) + 61 Asp-tRNA(Asp) + 37 s_0428 + 73 s_0748 -> 3042 H+ + 1521 ADP + 3042 phosphate + 1521 GDP + 32 tRNA(Val), cytoplasmic + 44 tRNA(Ile), cytoplasmic + 57 tRNA(Leu), cytoplasmic + 2 tRNA(Trp), cytoplasmic + 17 tRNA(Met), cytoplasmic + 6 tRNA(Cys), cytoplasmic + 16 tRNA(His), cytoplasmic + 26 tRNA(Tyr), cytoplasmic + 23 tRNA(Ala), cytoplasmic + 55 tRNA(Asn), cytoplasmic + 32 tRNA(Gln), cytoplasmic + 42 tRNA(Gly), cytoplasmic + 75 tRNA(Lys), cytoplasmic + 28 tRNA(Phe), cytoplasmic + 26 tRNA(Pro), cytoplasmic + 66 tRNA(Ser), cytoplasmic + 42 tRNA(Thr), cytoplasmic + 61 tRNA(Asp), cytoplasmic + 37 s_1583 + 73 s_1591 + KLMA 50616 peptide  (cytoplasm)

17053. r_KLMA_50618_peptide_translation
   1231 ATP + 2462 H2O + 1231 GTP + 17 Val-tRNA(Val) + 29 Ile-tRNA(Ile) + 44 Leu-tRNA(Leu) + 5 Trp-tRNA(Trp) + 15 Met-tRNA(Met) + 7 Cys-tRNA(Cys) + 10 His-tRNA(His) + 26 Tyr-tRNA(Tyr) + 36 Ala-tRNA(Ala) + 48 Asn-tRNA(Asn) + 19 Gln-tRNA(Gln) + 17 Gly-tRNA(Gly) + 76 Lys-tRNA(Lys) + 25 Phe-tRNA(Phe) + 6 Pro-tRNA(Pro) + 58 Ser-tRNA(Ser) + 31 Thr-tRNA(Thr) + 59 Asp-tRNA(Asp) + 28 s_0428 + 59 s_0748 -> 2462 H+ + 1231 ADP + 2462 phosphate + 1231 GDP + 17 tRNA(Val), cytoplasmic + 29 tRNA(Ile), cytoplasmic + 44 tRNA(Leu), cytoplasmic + 5 tRNA(Trp), cytoplasmic + 15 tRNA(Met), cytoplasmic + 7 tRNA(Cys), cytoplasmic + 10 tRNA(His), cytoplasmic + 26 tRNA(Tyr), cytoplasmic + 36 tRNA(Ala), cytoplasmic + 48 tRNA(Asn), cytoplasmic + 19 tRNA(Gln), cytoplasmic + 17 tRNA(Gly), cytoplasmic + 76 tRNA(Lys), cytoplasmic + 25 tRNA(Phe), cytoplasmic + 6 tRNA(Pro), cytoplasmic + 58 tRNA(Ser), cytoplasmic + 31 tRNA(Thr), cytoplasmic + 59 tRNA(Asp), cytoplasmic + 28 s_1583 + 59 s_1591 + KLMA 50618 peptide  (cytoplasm)

17054. r_KLMA_60008_peptide_translation
   1813 ATP + 3626 H2O + 1813 GTP + 36 Val-tRNA(Val) + 68 Ile-tRNA(Ile) + 110 Leu-tRNA(Leu) + 7 Trp-tRNA(Trp) + 30 Met-tRNA(Met) + 6 Cys-tRNA(Cys) + 20 His-tRNA(His) + 40 Tyr-tRNA(Tyr) + 33 Ala-tRNA(Ala) + 62 Asn-tRNA(Asn) + 26 Gln-tRNA(Gln) + 33 Gly-tRNA(Gly) + 59 Lys-tRNA(Lys) + 64 Phe-tRNA(Phe) + 29 Pro-tRNA(Pro) + 66 Ser-tRNA(Ser) + 45 Thr-tRNA(Thr) + 55 Asp-tRNA(Asp) + 50 s_0428 + 67 s_0748 -> 3626 H+ + 1813 ADP + 3626 phosphate + 1813 GDP + 36 tRNA(Val), cytoplasmic + 68 tRNA(Ile), cytoplasmic + 110 tRNA(Leu), cytoplasmic + 7 tRNA(Trp), cytoplasmic + 30 tRNA(Met), cytoplasmic + 6 tRNA(Cys), cytoplasmic + 20 tRNA(His), cytoplasmic + 40 tRNA(Tyr), cytoplasmic + 33 tRNA(Ala), cytoplasmic + 62 tRNA(Asn), cytoplasmic + 26 tRNA(Gln), cytoplasmic + 33 tRNA(Gly), cytoplasmic + 59 tRNA(Lys), cytoplasmic + 64 tRNA(Phe), cytoplasmic + 29 tRNA(Pro), cytoplasmic + 66 tRNA(Ser), cytoplasmic + 45 tRNA(Thr), cytoplasmic + 55 tRNA(Asp), cytoplasmic + 50 s_1583 + 67 s_1591 + KLMA 60008 peptide  (cytoplasm)

17055. r_KLMA_60025_peptide_translation
   325 ATP + 650 H2O + 325 GTP + 7 Val-tRNA(Val) + 7 Ile-tRNA(Ile) + 19 Leu-tRNA(Leu) + 5 Met-tRNA(Met) + 3 His-tRNA(His) + 3 Tyr-tRNA(Tyr) + 9 Ala-tRNA(Ala) + 6 Asn-tRNA(Asn) + 13 Gln-tRNA(Gln) + 12 Gly-tRNA(Gly) + 21 Lys-tRNA(Lys) + Phe-tRNA(Phe) + 5 Pro-tRNA(Pro) + 15 Ser-tRNA(Ser) + 9 Thr-tRNA(Thr) + 5 Asp-tRNA(Asp) + 11 s_0428 + 11 s_0748 -> 650 H+ + 325 ADP + 650 phosphate + 325 GDP + 7 tRNA(Val), cytoplasmic + 7 tRNA(Ile), cytoplasmic + 19 tRNA(Leu), cytoplasmic + 5 tRNA(Met), cytoplasmic + 3 tRNA(His), cytoplasmic + 3 tRNA(Tyr), cytoplasmic + 9 tRNA(Ala), cytoplasmic + 6 tRNA(Asn), cytoplasmic + 13 tRNA(Gln), cytoplasmic + 12 tRNA(Gly), cytoplasmic + 21 tRNA(Lys), cytoplasmic + tRNA(Phe), cytoplasmic + 5 tRNA(Pro), cytoplasmic + 15 tRNA(Ser), cytoplasmic + 9 tRNA(Thr), cytoplasmic + 5 tRNA(Asp), cytoplasmic + 11 s_1583 + 11 s_1591 + KLMA 60025 peptide  (cytoplasm)

17056. r_KLMA_60062_peptide_translation
   369 ATP + 738 H2O + 369 GTP + 14 Val-tRNA(Val) + 9 Ile-tRNA(Ile) + 20 Leu-tRNA(Leu) + 2 Trp-tRNA(Trp) + 6 Met-tRNA(Met) + 2 Cys-tRNA(Cys) + 9 His-tRNA(His) + 9 Tyr-tRNA(Tyr) + 8 Ala-tRNA(Ala) + 6 Asn-tRNA(Asn) + 10 Gln-tRNA(Gln) + 5 Gly-tRNA(Gly) + 18 Lys-tRNA(Lys) + 5 Phe-tRNA(Phe) + 5 Pro-tRNA(Pro) + 8 Ser-tRNA(Ser) + 11 Thr-tRNA(Thr) + 14 Asp-tRNA(Asp) + 15 s_0428 + 8 s_0748 -> 738 H+ + 369 ADP + 738 phosphate + 369 GDP + 14 tRNA(Val), cytoplasmic + 9 tRNA(Ile), cytoplasmic + 20 tRNA(Leu), cytoplasmic + 2 tRNA(Trp), cytoplasmic + 6 tRNA(Met), cytoplasmic + 2 tRNA(Cys), cytoplasmic + 9 tRNA(His), cytoplasmic + 9 tRNA(Tyr), cytoplasmic + 8 tRNA(Ala), cytoplasmic + 6 tRNA(Asn), cytoplasmic + 10 tRNA(Gln), cytoplasmic + 5 tRNA(Gly), cytoplasmic + 18 tRNA(Lys), cytoplasmic + 5 tRNA(Phe), cytoplasmic + 5 tRNA(Pro), cytoplasmic + 8 tRNA(Ser), cytoplasmic + 11 tRNA(Thr), cytoplasmic + 14 tRNA(Asp), cytoplasmic + 15 s_1583 + 8 s_1591 + KLMA 60062 peptide  (cytoplasm)

17057. r_KLMA_60069_peptide_translation
   511 ATP + 1022 H2O + 511 GTP + 20 Val-tRNA(Val) + 17 Ile-tRNA(Ile) + 18 Leu-tRNA(Leu) + 5 Trp-tRNA(Trp) + 3 Met-tRNA(Met) + Cys-tRNA(Cys) + 4 His-tRNA(His) + 10 Tyr-tRNA(Tyr) + 32 Ala-tRNA(Ala) + 10 Asn-tRNA(Asn) + 12 Gln-tRNA(Gln) + 12 Gly-tRNA(Gly) + 8 Lys-tRNA(Lys) + 5 Phe-tRNA(Phe) + 16 Pro-tRNA(Pro) + 14 Ser-tRNA(Ser) + 15 Thr-tRNA(Thr) + 12 Asp-tRNA(Asp) + 15 s_0428 + 26 s_0748 -> 1022 H+ + 511 ADP + 1022 phosphate + 511 GDP + 20 tRNA(Val), cytoplasmic + 17 tRNA(Ile), cytoplasmic + 18 tRNA(Leu), cytoplasmic + 5 tRNA(Trp), cytoplasmic + 3 tRNA(Met), cytoplasmic + tRNA(Cys), cytoplasmic + 4 tRNA(His), cytoplasmic + 10 tRNA(Tyr), cytoplasmic + 32 tRNA(Ala), cytoplasmic + 10 tRNA(Asn), cytoplasmic + 12 tRNA(Gln), cytoplasmic + 12 tRNA(Gly), cytoplasmic + 8 tRNA(Lys), cytoplasmic + 5 tRNA(Phe), cytoplasmic + 16 tRNA(Pro), cytoplasmic + 14 tRNA(Ser), cytoplasmic + 15 tRNA(Thr), cytoplasmic + 12 tRNA(Asp), cytoplasmic + 15 s_1583 + 26 s_1591 + KLMA 60069 peptide  (cytoplasm)

17058. r_KLMA_60122_peptide_translation
   4995 ATP + 9990 H2O + 4995 GTP + 150 Val-tRNA(Val) + 175 Ile-tRNA(Ile) + 323 Leu-tRNA(Leu) + 19 Trp-tRNA(Trp) + 51 Met-tRNA(Met) + 27 Cys-tRNA(Cys) + 47 His-tRNA(His) + 96 Tyr-tRNA(Tyr) + 126 Ala-tRNA(Ala) + 136 Asn-tRNA(Asn) + 96 Gln-tRNA(Gln) + 74 Gly-tRNA(Gly) + 174 Lys-tRNA(Lys) + 124 Phe-tRNA(Phe) + 76 Pro-tRNA(Pro) + 229 Ser-tRNA(Ser) + 126 Thr-tRNA(Thr) + 148 Asp-tRNA(Asp) + 125 s_0428 + 175 s_0748 -> 9990 H+ + 4995 ADP + 9990 phosphate + 4995 GDP + 150 tRNA(Val), cytoplasmic + 175 tRNA(Ile), cytoplasmic + 323 tRNA(Leu), cytoplasmic + 19 tRNA(Trp), cytoplasmic + 51 tRNA(Met), cytoplasmic + 27 tRNA(Cys), cytoplasmic + 47 tRNA(His), cytoplasmic + 96 tRNA(Tyr), cytoplasmic + 126 tRNA(Ala), cytoplasmic + 136 tRNA(Asn), cytoplasmic + 96 tRNA(Gln), cytoplasmic + 74 tRNA(Gly), cytoplasmic + 174 tRNA(Lys), cytoplasmic + 124 tRNA(Phe), cytoplasmic + 76 tRNA(Pro), cytoplasmic + 229 tRNA(Ser), cytoplasmic + 126 tRNA(Thr), cytoplasmic + 148 tRNA(Asp), cytoplasmic + 125 s_1583 + 175 s_1591 + KLMA 60122 peptide  (cytoplasm)

17059. r_KLMA_60136_peptide_translation
   587 ATP + 1174 H2O + 587 GTP + 13 Val-tRNA(Val) + 18 Ile-tRNA(Ile) + 28 Leu-tRNA(Leu) + 2 Trp-tRNA(Trp) + 8 Met-tRNA(Met) + 2 Cys-tRNA(Cys) + 9 His-tRNA(His) + 10 Tyr-tRNA(Tyr) + 15 Ala-tRNA(Ala) + 19 Asn-tRNA(Asn) + 12 Gln-tRNA(Gln) + 13 Gly-tRNA(Gly) + 27 Lys-tRNA(Lys) + 14 Phe-tRNA(Phe) + 15 Pro-tRNA(Pro) + 19 Ser-tRNA(Ser) + 13 Thr-tRNA(Thr) + 15 Asp-tRNA(Asp) + 19 s_0428 + 22 s_0748 -> 1174 H+ + 587 ADP + 1174 phosphate + 587 GDP + 13 tRNA(Val), cytoplasmic + 18 tRNA(Ile), cytoplasmic + 28 tRNA(Leu), cytoplasmic + 2 tRNA(Trp), cytoplasmic + 8 tRNA(Met), cytoplasmic + 2 tRNA(Cys), cytoplasmic + 9 tRNA(His), cytoplasmic + 10 tRNA(Tyr), cytoplasmic + 15 tRNA(Ala), cytoplasmic + 19 tRNA(Asn), cytoplasmic + 12 tRNA(Gln), cytoplasmic + 13 tRNA(Gly), cytoplasmic + 27 tRNA(Lys), cytoplasmic + 14 tRNA(Phe), cytoplasmic + 15 tRNA(Pro), cytoplasmic + 19 tRNA(Ser), cytoplasmic + 13 tRNA(Thr), cytoplasmic + 15 tRNA(Asp), cytoplasmic + 19 s_1583 + 22 s_1591 + KLMA 60136 peptide  (cytoplasm)

17060. r_KLMA_60146_peptide_translation
   715 ATP + 1430 H2O + 715 GTP + 19 Val-tRNA(Val) + 26 Ile-tRNA(Ile) + 24 Leu-tRNA(Leu) + 4 Trp-tRNA(Trp) + 12 Met-tRNA(Met) + 9 Cys-tRNA(Cys) + 12 His-tRNA(His) + 14 Tyr-tRNA(Tyr) + 22 Ala-tRNA(Ala) + 15 Asn-tRNA(Asn) + 16 Gln-tRNA(Gln) + 17 Gly-tRNA(Gly) + 33 Lys-tRNA(Lys) + 16 Phe-tRNA(Phe) + 17 Pro-tRNA(Pro) + 24 Ser-tRNA(Ser) + 13 Thr-tRNA(Thr) + 16 Asp-tRNA(Asp) + 17 s_0428 + 31 s_0748 -> 1430 H+ + 715 ADP + 1430 phosphate + 715 GDP + 19 tRNA(Val), cytoplasmic + 26 tRNA(Ile), cytoplasmic + 24 tRNA(Leu), cytoplasmic + 4 tRNA(Trp), cytoplasmic + 12 tRNA(Met), cytoplasmic + 9 tRNA(Cys), cytoplasmic + 12 tRNA(His), cytoplasmic + 14 tRNA(Tyr), cytoplasmic + 22 tRNA(Ala), cytoplasmic + 15 tRNA(Asn), cytoplasmic + 16 tRNA(Gln), cytoplasmic + 17 tRNA(Gly), cytoplasmic + 33 tRNA(Lys), cytoplasmic + 16 tRNA(Phe), cytoplasmic + 17 tRNA(Pro), cytoplasmic + 24 tRNA(Ser), cytoplasmic + 13 tRNA(Thr), cytoplasmic + 16 tRNA(Asp), cytoplasmic + 17 s_1583 + 31 s_1591 + KLMA 60146 peptide  (cytoplasm)

17061. r_KLMA_60153_peptide_translation
   3379 ATP + 6758 H2O + 3379 GTP + 111 Val-tRNA(Val) + 131 Ile-tRNA(Ile) + 227 Leu-tRNA(Leu) + 25 Trp-tRNA(Trp) + 36 Met-tRNA(Met) + 21 Cys-tRNA(Cys) + 31 His-tRNA(His) + 61 Tyr-tRNA(Tyr) + 82 Ala-tRNA(Ala) + 121 Asn-tRNA(Asn) + 65 Gln-tRNA(Gln) + 45 Gly-tRNA(Gly) + 126 Lys-tRNA(Lys) + 84 Phe-tRNA(Phe) + 42 Pro-tRNA(Pro) + 153 Ser-tRNA(Ser) + 98 Thr-tRNA(Thr) + 86 Asp-tRNA(Asp) + 45 s_0428 + 99 s_0748 -> 6758 H+ + 3379 ADP + 6758 phosphate + 3379 GDP + 111 tRNA(Val), cytoplasmic + 131 tRNA(Ile), cytoplasmic + 227 tRNA(Leu), cytoplasmic + 25 tRNA(Trp), cytoplasmic + 36 tRNA(Met), cytoplasmic + 21 tRNA(Cys), cytoplasmic + 31 tRNA(His), cytoplasmic + 61 tRNA(Tyr), cytoplasmic + 82 tRNA(Ala), cytoplasmic + 121 tRNA(Asn), cytoplasmic + 65 tRNA(Gln), cytoplasmic + 45 tRNA(Gly), cytoplasmic + 126 tRNA(Lys), cytoplasmic + 84 tRNA(Phe), cytoplasmic + 42 tRNA(Pro), cytoplasmic + 153 tRNA(Ser), cytoplasmic + 98 tRNA(Thr), cytoplasmic + 86 tRNA(Asp), cytoplasmic + 45 s_1583 + 99 s_1591 + KLMA 60153 peptide  (cytoplasm)

17062. r_KLMA_60172_peptide_translation
   881 ATP + 1762 H2O + 881 GTP + 22 Val-tRNA(Val) + 12 Ile-tRNA(Ile) + 31 Leu-tRNA(Leu) + 3 Trp-tRNA(Trp) + 7 Met-tRNA(Met) + 4 His-tRNA(His) + 3 Tyr-tRNA(Tyr) + 35 Ala-tRNA(Ala) + 10 Asn-tRNA(Asn) + 23 Gln-tRNA(Gln) + 21 Gly-tRNA(Gly) + 77 Lys-tRNA(Lys) + 6 Phe-tRNA(Phe) + 12 Pro-tRNA(Pro) + 42 Ser-tRNA(Ser) + 10 Thr-tRNA(Thr) + 29 Asp-tRNA(Asp) + 28 s_0428 + 65 s_0748 -> 1762 H+ + 881 ADP + 1762 phosphate + 881 GDP + 22 tRNA(Val), cytoplasmic + 12 tRNA(Ile), cytoplasmic + 31 tRNA(Leu), cytoplasmic + 3 tRNA(Trp), cytoplasmic + 7 tRNA(Met), cytoplasmic + 4 tRNA(His), cytoplasmic + 3 tRNA(Tyr), cytoplasmic + 35 tRNA(Ala), cytoplasmic + 10 tRNA(Asn), cytoplasmic + 23 tRNA(Gln), cytoplasmic + 21 tRNA(Gly), cytoplasmic + 77 tRNA(Lys), cytoplasmic + 6 tRNA(Phe), cytoplasmic + 12 tRNA(Pro), cytoplasmic + 42 tRNA(Ser), cytoplasmic + 10 tRNA(Thr), cytoplasmic + 29 tRNA(Asp), cytoplasmic + 28 s_1583 + 65 s_1591 + KLMA 60172 peptide  (cytoplasm)

17063. r_KLMA_60179_peptide_translation
   1475 ATP + 2950 H2O + 1475 GTP + 71 Val-tRNA(Val) + 32 Ile-tRNA(Ile) + 78 Leu-tRNA(Leu) + 5 Trp-tRNA(Trp) + 14 Met-tRNA(Met) + 11 Cys-tRNA(Cys) + 10 His-tRNA(His) + 18 Tyr-tRNA(Tyr) + 63 Ala-tRNA(Ala) + 17 Asn-tRNA(Asn) + 31 Gln-tRNA(Gln) + 52 Gly-tRNA(Gly) + 46 Lys-tRNA(Lys) + 24 Phe-tRNA(Phe) + 28 Pro-tRNA(Pro) + 48 Ser-tRNA(Ser) + 36 Thr-tRNA(Thr) + 39 Asp-tRNA(Asp) + 60 s_0428 + 54 s_0748 -> 2950 H+ + 1475 ADP + 2950 phosphate + 1475 GDP + 71 tRNA(Val), cytoplasmic + 32 tRNA(Ile), cytoplasmic + 78 tRNA(Leu), cytoplasmic + 5 tRNA(Trp), cytoplasmic + 14 tRNA(Met), cytoplasmic + 11 tRNA(Cys), cytoplasmic + 10 tRNA(His), cytoplasmic + 18 tRNA(Tyr), cytoplasmic + 63 tRNA(Ala), cytoplasmic + 17 tRNA(Asn), cytoplasmic + 31 tRNA(Gln), cytoplasmic + 52 tRNA(Gly), cytoplasmic + 46 tRNA(Lys), cytoplasmic + 24 tRNA(Phe), cytoplasmic + 28 tRNA(Pro), cytoplasmic + 48 tRNA(Ser), cytoplasmic + 36 tRNA(Thr), cytoplasmic + 39 tRNA(Asp), cytoplasmic + 60 s_1583 + 54 s_1591 + KLMA 60179 peptide  (cytoplasm)

17064. r_KLMA_60197_peptide_translation
   657 ATP + 1314 H2O + 657 GTP + 15 Val-tRNA(Val) + 20 Ile-tRNA(Ile) + 35 Leu-tRNA(Leu) + 8 Trp-tRNA(Trp) + 6 Met-tRNA(Met) + 6 Cys-tRNA(Cys) + 16 His-tRNA(His) + 10 Tyr-tRNA(Tyr) + 17 Ala-tRNA(Ala) + 9 Asn-tRNA(Asn) + 18 Gln-tRNA(Gln) + 10 Gly-tRNA(Gly) + 35 Lys-tRNA(Lys) + 14 Phe-tRNA(Phe) + 11 Pro-tRNA(Pro) + 15 Ser-tRNA(Ser) + 14 Thr-tRNA(Thr) + 27 Asp-tRNA(Asp) + 15 s_0428 + 27 s_0748 -> 1314 H+ + 657 ADP + 1314 phosphate + 657 GDP + 15 tRNA(Val), cytoplasmic + 20 tRNA(Ile), cytoplasmic + 35 tRNA(Leu), cytoplasmic + 8 tRNA(Trp), cytoplasmic + 6 tRNA(Met), cytoplasmic + 6 tRNA(Cys), cytoplasmic + 16 tRNA(His), cytoplasmic + 10 tRNA(Tyr), cytoplasmic + 17 tRNA(Ala), cytoplasmic + 9 tRNA(Asn), cytoplasmic + 18 tRNA(Gln), cytoplasmic + 10 tRNA(Gly), cytoplasmic + 35 tRNA(Lys), cytoplasmic + 14 tRNA(Phe), cytoplasmic + 11 tRNA(Pro), cytoplasmic + 15 tRNA(Ser), cytoplasmic + 14 tRNA(Thr), cytoplasmic + 27 tRNA(Asp), cytoplasmic + 15 s_1583 + 27 s_1591 + KLMA 60197 peptide  (cytoplasm)